262727.7 (emmamglass/PATHGENN): Arginine and proline metabolism
Organism: Haemophilus influenzae R2846
12 reactions and 12 genes.
The model file names no subsystems; reactions are grouped by the subsystem or pathway that their identifiers have in BiGG, VMH, KEGG or MetaCyc, so a group may be only a fragment of its pathway.
Gene identifiers with a prefix, such as lagg:B0E33_10030, appear to be sequence matches in KEGG and can belong to other species.

1. 4-Guanidinobutanamide amidohydrolase (rxn38142_c), EC 3.5.1.4
   4-Guanidinobutanamide + H2O => 4-Guanidinobutanoate + NH3  (cytosol)
   Genes: lagg:B0E33_10030

2. 1-pyrroline-5-carboxylate reductase (rxn38909_c), EC 1.5.1.2
   L-Proline + NADP <=> 1-Pyrroline-5-carboxylate + NADPH + 2 H+  (cytosol)
   Genes: aan:D7S_01994 or aka:TKWG_11425 or hie:R2846_0272

3. 1-pyrroline-5-carboxylate reductase (rxn38910_c), EC 1.5.1.2
   NAD + L-Proline <=> NADH + 2 H+ + 1-Pyrroline-5-carboxylate  (cytosol)
   Genes: aan:D7S_01994 or aka:TKWG_11425 or hie:R2846_0272

4. HPROa (rxn30397_c), EC 1.5.1.2
   trans-4-Hydroxy-L-proline + NAD <=> 3-Hydroxy-L-1-pyrroline-5-carboxylate + NADH + 2 H+  (cytosol)
   Genes: aan:D7S_01994 or aka:TKWG_11425 or hie:R2846_0272

5. L-hydroxyproline dehydrogenase (NADP) (rxn30398_c), EC 1.5.1.2
   NADP + trans-4-Hydroxy-L-proline <=> NADPH + 2 H+ + 3-Hydroxy-L-1-pyrroline-5-carboxylate  (cytosol)
   Genes: aan:D7S_01994 or aka:TKWG_11425 or hie:R2846_0272

6. Carbamoyl-phosphate:L-ornithine carbamoyltransferase (rxn28051_c), EC 2.1.3.3
   Ornithine + Carbamoylphosphate => Phosphate + H+ + Citrulline  (cytosol)
   Genes: hie:R2846_1737

7. Creatinine iminohydrolase (rxn02090_c), EC 3.5.4.1, 3.5.4.21
   Creatinine + H2O + H+ <=> N-Methylhydantoin + NH3  (cytosol)
   Genes: bbay:A4V04_06110

8. Urea-1-carboxylate amidohydrolase (rxn00002_c), EC 3.5.1.54
   Allophanate + H2O + 3 H+ => 2 CO2 + 2 NH3  (cytosol)
   Genes: acb:A1S_1269 or ndp:E2C04_14660

9. rxn05124 (rxn05124_c), EC 1.4.3.-, 1.4.3.M3
   gamma-L-Glutamylputrescine + H2O + O2 => gamma-glutamyl-gamma-butyraldehyde + NH3 + H2O2  (cytosol)
   Genes: hie:R2846_0084

10. L-erythro-4-Hydroxyglutamate:2-oxoglutarate aminotransferase (rxn32253_c), EC 2.6.1.1, 2.6.1.23
   (2S,4R)-2-amino-4-hydroxypentanedioate + 2-Oxoglutarate <=> (2R)-2-hydroxy-4-oxopentanedioate + L-Glutamate  (cytosol)
   Genes: hie:R2846_1093

11. ATP-L-glutamate 5-phosphotransferase (rxn38123_c), EC 2.7.2.11
   ATP + L-Glutamate <=> ADP + L-Glutamyl 5-phosphate  (cytosol)
   Genes: hie:R2846_1416

12. Glutamate-5-Semialdehyde Dehydrogenase, Glyoxysome (rxn34567_c), EC 1.2.1.41
   L-Glutamyl 5-phosphate + NADPH + H+ => L-Glutamate5-semialdehyde + NADP + Phosphate  (cytosol)
   Genes: hie:R2846_0765

Genes: lagg:B0E33_10030, aan:D7S_01994, aka:TKWG_11425, hie:R2846_0272, hie:R2846_1737, hie:R2846_0765, bbay:A4V04_06110, acb:A1S_1269, ndp:E2C04_14660, hie:R2846_0084, hie:R2846_1416, hie:R2846_1093